D-galactose degradation I (Leloir pathway) in Limosilactobacillus reuteri
Subsystem of I49 (AGStecher/OMM12-Resource), a genome-scale metabolic model of Limosilactobacillus reuteri. It holds 14 reactions and 6 genes.

1. UDPglucose 4-epimerase (rxn00214_c0), EC 5.1.3.2
   UDP-glucose <-> UDP-galactose  (cytosol)
   Genes: QQR15265_1
   MetaNetX MNXR105057

2. UDPglucose:alpha-D-galactose-1-phosphate uridylyltransferase (rxn00701_c0), EC 2.7.7.12
   UDP-glucose + D-Galactose 1-phosphate <-> Glucose-1-phosphate + UDP-galactose  (cytosol)
   Genes: QQR13999_1
   MetaNetX MNXR105090

3. alpha-D-Glucose 1-phosphate 1,6-phosphomutase (rxn00704_c0), EC 5.4.2.2, 2.7.5.1
   Glucose-1-phosphate <-> D-glucose-6-phosphate  (cytosol)
   Genes: QQR15227_1
   KEGG R08639; MetaNetX MNXR102548

4. alpha-D-glucose 1,6-phosphomutase (rxn12204_c0), EC 5.4.2.2, 2.7.5.1
   Glucose-1-phosphate <-> beta-D-Glucose 6-phosphate  (cytosol)
   Genes: QQR15227_1

5. UDP-N-acetyl-D-glucosamine 4-epimerase (rxn00295_c0), EC 5.1.3.2
   UDP-N-acetylglucosamine <-> UDP-N-acetyl-D-galactosamine  (cytosol)
   Genes: QQR15265_1
   KEGG R00418; MetaNetX MNXR105027

6. D-Ribose 1,5-phosphomutase (rxn00778_c0), EC 5.4.2.7, 2.7.5.6
   Ribose 1-phosphate <-> ribose-5-phosphate  (cytosol)
   Genes: QQR15227_1 or QQR15422_1 or QQR15477_1
   MetaNetX MNXR106810

7. D-glucose 1-epimerase (rxn01171_c0), EC 5.1.3.3
   D-Glucose <-> beta-D-Glucose  (cytosol)

8. dTDPglucose 4-epimerase (rxn02138_c0), EC 5.1.3.2
   dTDPglucose <-> dTDP-galactose  (cytosol)
   Genes: QQR15265_1
   KEGG R02984; MetaNetX MNXR107867

9. alpha-D-Hexose 1-phosphate 1,6-phosphomutase (rxn02379_c0), EC 5.4.2.2, 2.7.5.1
   alpha-D-Hexose 1-phosphate <-> alpha-D-Hexose 6-phosphate  (cytosol)
   Genes: QQR15227_1
   KEGG R03319; MetaNetX MNXR108091

10. aldose-1-epimerase (rxn08582_c0), EC 5.1.3.3
   beta D-Galactose <-> Galactose  (cytosol)
   MetaNetX MNXR99987

11. ATP:D-galactose 1-phosphotransferase (rxn00808_c0), EC 2.7.1.6
   ATP + Galactose -> H+ + ADP + D-Galactose 1-phosphate  (cytosol)
   Genes: QQR13998_1
   KEGG R01092; MetaNetX MNXR99985

12. D-Ribose 1,5-phosphomutase (rxn15115_c0), EC 5.4.2.7, 2.7.5.6
   Ribose 1-phosphate <-> alpha-D-Ribose 5-phosphate  (cytosol)
   Genes: QQR15227_1 or QQR15422_1 or QQR15477_1

13. ATP:D-galactose 1-phosphotransferase (rxn15120_c0), EC 2.7.1.6
   ATP + beta D-Galactose -> H+ + ADP + D-Galactose 1-phosphate  (cytosol)
   Genes: QQR13998_1

14. ATP:D-galactose 1-phosphotransferase (rxn15121_c0), EC 2.7.1.6
   ATP + alpha-D-Galactose -> H+ + ADP + D-Galactose 1-phosphate  (cytosol)
   Genes: QQR13998_1

Genes: QQR15265_1, QQR13999_1, QQR15227_1, QQR15422_1, QQR15477_1, QQR13998_1